bin9.mdl (vicru93/Community-scale-metabolic-modelling-in-AD): Starch and sucrose metabolism
Organism: an organism or community that the file does not name
12 reactions and 23 genes.
The model file names no subsystems; reactions are grouped by the subsystem or pathway that their identifiers have in BiGG, VMH, KEGG or MetaCyc, so a group may be only a fragment of its pathway.

1. beta-D-Glucose 1-phosphate 1,6-phosphomutase, EC 5.4.2.6
   beta-D-Glucose 1-phosphate <=> beta-D-Glucose 6-phosphate  (cytosol)
   Genes: bin9_SPAdes_re-assembly_contigs.fa_assembly.RAST.CDS.1801_mRNA and bin9_SPAdes_re-assembly_contigs.fa_assembly.RAST.CDS.1801

2. alpha,alpha-Trehalose-6-phosphate phosphoglucohydrolase, EC 3.2.1.122, 3.2.1.93
   H2O + Trehalose 6-phosphate <=> D-Glucose + D-glucose-6-phosphate  (cytosol)
   Genes: bin9_SPAdes_re-assembly_contigs.fa_assembly.RAST.CDS.251 and bin9_SPAdes_re-assembly_contigs.fa_assembly.RAST.CDS.251_mRNA

3. Amylomaltase (maltotetraose), EC 2.4.1.8, 4.2.1.131, 3.2.1.20, 2.4.1.25
   Maltose + Maltotetraose <=> D-Glucose + Maltopentaose  (cytosol)
   Genes: bin9_SPAdes_re-assembly_contigs.fa_assembly.RAST.CDS.1159 and bin9_SPAdes_re-assembly_contigs.fa_assembly.RAST.CDS.1159_mRNA

4. Amylomaltase (maltopentaose), EC 2.4.1.8, 4.2.1.131, 3.2.1.20, 2.4.1.25
   Maltose + Maltopentaose <=> D-Glucose + Maltohexaose  (cytosol)
   Genes: bin9_SPAdes_re-assembly_contigs.fa_assembly.RAST.CDS.1159 and bin9_SPAdes_re-assembly_contigs.fa_assembly.RAST.CDS.1159_mRNA

5. Amylomaltase (maltotriose), EC 2.4.1.8, 4.2.1.131, 3.2.1.20, 2.4.1.25
   Maltose + Amylotriose <=> D-Glucose + Maltotetraose  (cytosol)
   Genes: bin9_SPAdes_re-assembly_contigs.fa_assembly.RAST.CDS.1159 and bin9_SPAdes_re-assembly_contigs.fa_assembly.RAST.CDS.1159_mRNA

6. Maltodextrin glucosidase (maltotriose), EC 2.4.1.8, 3.2.1.20
   H2O + Amylotriose <=> D-Glucose + Maltose  (cytosol)
   Genes: bin9_SPAdes_re-assembly_contigs.fa_assembly.RAST.CDS.1421 and bin9_SPAdes_re-assembly_contigs.fa_assembly.RAST.CDS.1421_mRNA

7. cellobiose:phosphate alpha-D-glucosyltransferase, EC 2.4.1.20
   Phosphate + CELB <=> D-Glucose + Glucose-1-phosphate  (cytosol)
   Genes: bin9_SPAdes_re-assembly_contigs.fa_assembly.RAST.CDS.1190 and bin9_SPAdes_re-assembly_contigs.fa_assembly.RAST.CDS.1190_mRNA

8. ATP:alpha-D-glucose-1-phosphate adenylyltransferase, EC 2.7.7.27
   ATP + Glucose-1-phosphate => PPi + ADPglucose  (cytosol)
   Genes: bin9_SPAdes_re-assembly_contigs.fa_assembly.RAST.CDS.1429 and bin9_SPAdes_re-assembly_contigs.fa_assembly.RAST.CDS.1429_mRNA

9. maltose glucohydrolase, EC 3.2.1.20
   H2O + Maltose => 2 D-Glucose  (cytosol)
   Genes: bin9_SPAdes_re-assembly_contigs.fa_assembly.RAST.CDS.1421 and bin9_SPAdes_re-assembly_contigs.fa_assembly.RAST.CDS.1421_mRNA

10. Maltose alpha-D-glucosylmutase, EC 5.4.99.16
   Maltose <=> TRHL  (cytosol)
   Genes: bin9_SPAdes_re-assembly_contigs.fa_assembly.RAST.CDS.1061 and bin9_SPAdes_re-assembly_contigs.fa_assembly.RAST.CDS.1061_mRNA

11. UDP-D-glucuronate carboxy-lyase (UDP-D-xylose-forming), EC 4.1.1.35
   H+ + UDPglucuronate => CO2 + UDP-xylose  (cytosol)
   Genes: bin9_SPAdes_re-assembly_contigs.fa_assembly.RAST.CDS.1920_mRNA and bin9_SPAdes_re-assembly_contigs.fa_assembly.RAST.CDS.1920

12. cellobiose glucohydrolase, EC 3.2.1.74, 3.2.1.21
   H2O + CELB => 2 D-Glucose  (cytosol)
   Genes: bin9_SPAdes_re-assembly_contigs.fa_assembly.RAST.CDS.1494 and bin9_SPAdes_re-assembly_contigs.fa_assembly.RAST.CDS.1593_mRNA and bin9_SPAdes_re-assembly_contigs.fa_assembly.RAST.CDS.1492 and bin9_SPAdes_re-assembly_contigs.fa_assembly.RAST.CDS.1496 and bin9_SPAdes_re-assembly_contigs.fa_assembly.RAST.CDS.1494_mRNA and bin9_SPAdes_re-assembly_contigs.fa_assembly.RAST.CDS.1593 and bin9_SPAdes_re-assembly_contigs.fa_assembly.RAST.CDS.1492_mRNA